One subsystem of SRR9220450.asm1 (Gibbons-Lab/2021_microbiome_course_data), a genome-scale metabolic model of an organism or community that the file does not name: 6 reactions and 4 genes.
The model file names no subsystems; reactions are grouped by the subsystem or pathway that their identifiers have in BiGG, VMH, KEGG or MetaCyc, so a group may be only a fragment of its pathway.

1. HMEDS
   2-C-methyl-D-erythritol 2,4-cyclodiphosphate + 2 Reduced ferredoxin → 2 Oxidized ferredoxin + H2O + Hmbpp c  (cytosol)
   Genes: k141_124_253

2. HMEDR
   2 H+ + Hmbpp c + Nicotinamide adenine dinucleotide - reduced → H2O + Isopentenyl diphosphate + Nicotinamide adenine dinucleotide  (cytosol)
   Genes: k141_98_168

3. Decaprenyl synthase, EC 2.5.1.91
   Farnesyl diphosphate + 7 Isopentenyl diphosphate → All trans Decaprenyl diphosphate + 7 Diphosphate  (cytosol)
   Genes: k141_110_81 or k141_98_29

4. Undecaprenyl-diphosphate synthase
   All trans Decaprenyl diphosphate + Isopentenyl diphosphate + H+ → Diphosphate + Undecaprenyl diphosphate  (cytosol)
   Genes: k141_98_29

5. IPDPUDCT
   Geranylgeranyl diphosphate + 7 Isopentenyl diphosphate + H+ → 7 Diphosphate + Undecaprenyl diphosphate  (cytosol)
   Genes: k141_98_29

6. 2C-methyl-D-erythritol 2,4 cyclodiphosphate dehydratase
   2-C-methyl-D-erythritol 2,4-cyclodiphosphate + H+ → 1-hydroxy-2-methyl-2-(E)-butenyl 4-diphosphate + H2O  (cytosol)
   Genes: k141_124_253

Subsystem: Polyprenyl Metabolism